AGORA2 Enterococcus faecium VAN 327: Nucleotide salvage pathway
Organism: Enterococcus faecium VAN 327
4 reactions and 4 genes.

1. Adenine Phosphoribosyltransferase, EC 2.4.2.7, 2.4.2.8
   Adenine + 5-Phospho-alpha-D-ribose 1-diphosphate → AMP + Diphosphate  (cytosol)
   Genes: WQ1_RS09090

2. Guanine Phosphoribosyltransferase, EC 2.4.2.22, 2.4.2.7, 2.4.2.8
   Guanine + 5-Phospho-alpha-D-ribose 1-diphosphate → GMP + Diphosphate  (cytosol)
   Genes: WQ1_RS11885

3. Hypoxanthine Phosphoribosyltransferase (Hypoxanthine), EC 2.4.2.8
   Hypoxanthine + 5-Phospho-alpha-D-ribose 1-diphosphate → IMP + Diphosphate  (cytosol)
   Genes: WQ1_RS11885

4. uracil phosphoribosyltransferase, EC 2.4.2.9
   5-Phospho-alpha-D-ribose 1-diphosphate + uracil → Diphosphate + UMP  (cytosol)
   Genes: WQ1_RS09295 and (WQ1_RS09295 or WQ1_RS13750)